BovataMiyake (maureencarey/paradigm): Folate biosynthesis
Organism: an organism or community that the file does not name
3 reactions and 1 gene.
The model file names no subsystems; reactions are grouped by the subsystem or pathway that their identifiers have in BiGG, VMH, KEGG or MetaCyc, so a group may be only a fragment of its pathway.

1. Dihydrofolate:NAD+ oxidoreductase (DHFOR), EC 1.5.1.3
   Folate + H+ + NADH => 7,8-Dihydrofolate + NAD+  (cytoplasm)
   Genes: BOVATA_033800-t37_1-p1

2. 5,6,7,8-Tetrahydrofolate:NAD+ oxidoreductase (THFOR1), EC 1.5.1.3
   Folate + 2 H+ + 2 NADH => 2 NAD+ + 5,6,7,8-Tetrahydrofolate  (cytoplasm)
   Genes: BOVATA_033800-t37_1-p1

3. 5,6,7,8-Tetrahydrofolate:NADP+ oxidoreductase (THFOR2), EC 1.5.1.3
   Folate + 2 H+ + 2 NADPH => 2 NADP+ + 5,6,7,8-Tetrahydrofolate  (cytoplasm)
   Genes: BOVATA_033800-t37_1-p1